A KEGG organism pathway
Organism: Brevibacillus sp. NSP2.1 (Prokaryotes > Bacteria > Bacilli > Brevibacillus)
Projected from a reference pathway through KEGG orthologs, so not all of it need apply to this organism.
Only part of this genome's gene assignments is listed here.

## Reactions
- UDP-N-acetyl-3-(1-carboxyvinyl)-D-glucosamine => UDP-N-acetylmuramate. UDP-N-acetylmuramate + NAD+ <=> UDP-N-acetyl-3-(1-carboxyvinyl)-D-glucosamine + NADH + H+ (R03191, EC 1.3.1.98). Catalysed by UDP-N-acetylmuramate dehydrogenase: murB (M655_010335).
- UDP-N-acetylmuramoyl-L-alanyl-gamma-D-glutamyl-L-lysine + D-Alanyl-D-alanine => UDPMurNAc(oyl-L-Ala-D-gamma-Glu-L-Lys-D-Ala-D-Ala). ATP + UDP-N-acetylmuramoyl-L-alanyl-gamma-D-glutamyl-L-lysine + D-Alanyl-D-alanine <=> ADP + Orthophosphate + UDPMurNAc(oyl-L-Ala-D-gamma-Glu-L-Lys-D-Ala-D-Ala) (R04573, EC 6.3.2.10). Catalysed by UDP-N-acetylmuramoyl-tripeptide--D-alanyl-D-alanine ligase: M655_017860.
- UDP-N-acetylmuramoyl-L-alanyl-D-glutamate => UDP-N-acetylmuramoyl-L-alanyl-gamma-D-glutamyl-meso-2,6-diaminopimelate. ATP + UDP-N-acetylmuramoyl-L-alanyl-D-glutamate + meso-2,6-Diaminoheptanedioate <=> ADP + Orthophosphate + UDP-N-acetylmuramoyl-L-alanyl-gamma-D-glutamyl-meso-2,6-diaminopimelate (R02788, EC 6.3.2.13). Catalysed by UDP-N-acetylmuramoyl-L-alanyl-D-glutamate--2,6-diaminopimelate ligase: M655_010310.
- UDP-N-acetylmuramoyl-L-alanyl-gamma-D-glutamyl-meso-2,6-diaminopimelate + D-Alanyl-D-alanine => UDP-N-acetylmuramoyl-L-alanyl-D-glutamyl-6-carboxy-L-lysyl-D-alanyl-D-alanine. ATP + UDP-N-acetylmuramoyl-L-alanyl-gamma-D-glutamyl-meso-2,6-diaminopimelate + D-Alanyl-D-alanine <=> ADP + Orthophosphate + UDP-N-acetylmuramoyl-L-alanyl-D-glutamyl-6-carboxy-L-lysyl-D-alanyl-D-alanine (R04617, EC 6.3.2.10). Catalysed by UDP-N-acetylmuramoyl-tripeptide--D-alanyl-D-alanine ligase: M655_017860.
- UDP-N-acetyl-3-(1-carboxyvinyl)-D-glucosamine => UDP-N-acetylmuramate. UDP-N-acetylmuramate + NADP+ <=> UDP-N-acetyl-3-(1-carboxyvinyl)-D-glucosamine + NADPH + H+ (R03192, EC 1.3.1.98). Catalysed by UDP-N-acetylmuramate dehydrogenase: murB.
- trans,trans-Farnesyl diphosphate => di-trans,poly-cis-Undecaprenyl diphosphate. trans,trans-Farnesyl diphosphate + 8 Isopentenyl diphosphate <=> di-trans,poly-cis-Undecaprenyl diphosphate + 8 Diphosphate (R06447, EC 2.5.1.31). Catalysed by undecaprenyl diphosphate synthase: M655_011785.
- di-trans,poly-cis-Undecaprenyl diphosphate => di-trans,poly-cis-Undecaprenyl phosphate. di-trans,poly-cis-Undecaprenyl diphosphate + H2O <=> di-trans,poly-cis-Undecaprenyl phosphate + Orthophosphate (R05627, EC 3.6.1.27). Catalysed by undecaprenyl-diphosphatase: M655_005865.

## Other genes on the map
- spoVE (M655_010325): peptidoglycan glycosyltransferase [K03588; EC 2.4.99.28]
- ftsW (M655_016370): peptidoglycan glycosyltransferase [K03588; EC 2.4.99.28]
- rodA (M655_018370): peptidoglycan glycosyltransferase [K05837; EC 2.4.99.28]
- M655_015640: D-alanyl-D-alanine carboxypeptidase [K07258; EC 3.4.16.4]
- M655_014280: D-alanyl-D-alanine carboxypeptidase family protein [K07260; EC 3.4.17.14]

This pathway is Peptidoglycan biosynthesis - Brevibacillus sp. NSP2.1.
KEGG pathway brep00550
Class: Metabolism > Glycan biosynthesis and metabolism
